1781.90 (emmamglass/ProbioticsAndWomensHealth): Phenylalanine, tyrosine and tryptophan biosynthesis
Organism: Mycobacterium marinum
17 reactions and 25 genes.
The model file names no subsystems; reactions are grouped by the subsystem or pathway that their identifiers have in BiGG, VMH, KEGG or MetaCyc, so a group may be only a fragment of its pathway.
Gene identifiers with a prefix, such as mmae:MMARE11_20980, appear to be sequence matches in KEGG and can belong to other species.

1. ATP:shikimate 3-phosphotransferase, EC 2.7.1.71
   Shikimate + ATP ⇌ 3-phosphoshikimate + ADP + H+  (cytosol)
   Genes: mmae:MMARE11_20980

2. 3-Phosphoshikimate 1-Carboxyvinyltransferase, EC 2.5.1.19
   Phosphoenolpyruvate + 3-phosphoshikimate → Phosphate + 5-O--1-Carboxyvinyl-3-phosphoshikimate  (cytosol)
   Genes: mmi:MMAR_1320

3. Chorismate Synthase, EC 4.2.3.5
   5-O--1-Carboxyvinyl-3-phosphoshikimate → Phosphate + Chorismate  (cytosol)
   Genes: mmae:MMARE11_20970

4. Chorismate Mutase, EC 5.4.99.5
   Chorismate → Prephenate  (cytosol)
   Genes: mli:MULP_04772 or mli:MULP_02531

5. Prephenate Dehydratase, EC 4.2.1.51, 4.2.1.91
   Prephenate + H+ → H2O + CO2 + Phenylpyruvate  (cytosol)
   Genes: mli:MULP_05669 or cun:Cul210932_2191 or pcg:AXG94_00700 or dts:BI380_21050

6. Prephenate Dehydrogenase, EC 1.3.1.12
   NAD + Prephenate → NADH + CO2 + p-hydroxyphenylpyruvate  (cytosol)
   Genes: mli:MULP_05555

7. ANS, EC 4.1.3.27
   L-Glutamine + Chorismate → Pyruvate + L-Glutamate + H+ + Anthranilate  (cytosol)
   Genes: mmi:MMAR_2411 or sen:SACE_5354

8. ANPRT, EC 2.4.2.18
   Anthranilate + PRPP → N-5-phosphoribosyl-anthranilate + PPi + H+  (cytosol)
   Genes: daa:AKL17_1428 or mmi:MMAR_3236

9. Chorismate Pyruvate-Lyase (Amino-Accepting; Anthranilate-Forming), EC 4.1.3.27
   NH3 + Chorismate → H2O + Pyruvate + H+ + Anthranilate  (cytosol)
   Genes: mmi:MMAR_2411 or sen:SACE_5354

10. Dahpsyn-Rxn.N, EC 2.5.1.54, 4.1.2.15
   H2O + Phosphoenolpyruvate + D-Erythrose4-phosphate → DAHP + Phosphate  (cytosol)
   Genes: sacg:FDZ84_20980 or mmi:MMAR_3222 or mmi:MMAR_1854

11. 3-Dehydroquinate-Synthase-Rxn.D, EC 4.2.3.4
   DAHP → Phosphate + 5-Dehydroquinate  (cytosol)
   Genes: mli:MULP_03291 or sli:Slin_0084 or mmi:MMAR_2177

12. 3-DEHYDROQUINATE-DEHYDRATASE-RXN, EC 4.2.1.10
   5-Dehydroquinate ⇌ 3-Dehydroshikimate + H2O  (cytosol)
   Genes: mmi:MMAR_2178

13. Shikimate 5-Dehydrogenase, EC 1.1.1.25, 1.1.1.282
   NADP + Shikimate ⇌ NADPH + H+ + 3-Dehydroshikimate  (cytosol)
   Genes: mmae:MMARE11_20950

14. L-Arogenate hydro-lyase (decarboxylating), EC 4.2.1.51, 4.2.1.91
   Pretyrosine + H+ → H2O + CO2 + L-Phenylalanine  (cytosol)
   Genes: mli:MULP_05669 or cun:Cul210932_2191 or pcg:AXG94_00700 or dts:BI380_21050

15. 1-(2-Carboxyphenylamino)-1-deoxy-D-ribulose-5-phosphate, EC 4.1.1.48
   1-(2-carboxyphenylamino)-1-deoxyribulose 5-phosphate + H+ → Indoleglycerol phosphate + H2O + CO2  (cytosol)
   Genes: mmi:MMAR_2413

16. (1S,2R)-1-C-(Indol-3-Yl)Glycerol 3-Phosphate D-Glyceraldehyde-3-Phosphate-Lyase, EC 4.1.2.8, 4.2.1.20
   Indoleglycerol phosphate ⇌ indol + Glyceraldehyde3-phosphate  (cytosol)
   Genes: mmi:MMAR_2415 or mmi:MMAR_2414

17. L-Serine hydro-lyase (adding indoleglycerol-phosphate), EC 4.2.1.122, 4.2.1.20
   L-Serine + indol → L-Tryptophan + H2O  (cytosol)
   Genes: mmi:MMAR_2415 or mmi:MMAR_2414